Valine, leucine and isoleucine degradation in Brumicola nitratireducens FR1064
Subsystem of KBase model GCF_000226565.1, a genome-scale metabolic model of Brumicola nitratireducens FR1064. It holds 23 reactions and 28 genes.
The model file names no subsystems; reactions are grouped by the subsystem or pathway that their identifiers have in BiGG, VMH, KEGG or MetaCyc, so a group may be only a fragment of its pathway.

reaction | equation | compartment | EC | gene rule | PMID
(2S,3S)-3-hydroxy-2-methylbutanoyl-CoA:NAD+ oxidoreductase | NAD + 2-methyl-3-hydroxy-butyryl-CoA <-> NADH + H+ + 2-Methylacetoacetyl-CoA | cytosol | 1.1.1.178, 1.1.1.35 | GNIT_RS00545 and GNIT_RS13930 and GNIT_RS07425 and GNIT_RS09870 and GNIT_RS05720 | -
acetyl-CoA:propanoyl-CoA 2-C-acetyltransferase | Acetyl-CoA + Propionyl-CoA <-> CoA + 2-Methylacetoacetyl-CoA | cytosol | 2.3.1.16, 2.3.1.9 | GNIT_RS08085 or (GNIT_RS05715 and GNIT_RS01095 and GNIT_RS13935 and GNIT_RS15040) | -
2-methylpropanoyl-CoA:enzyme N6-(dihydrolipoyl)lysine S-(2-methylpropanoyl)transferase | Dihydrolipoamide + Isobutyryl-CoA <-> CoA + S-(2-Methylpropionyl)-dihydrolipoamide | cytosol | 2.3.1.168 | GNIT_RS09035 | -
rxn07431 | Lipoamide + 2-Methyl-1-hydroxypropyl-TPP <-> TPP + S-(2-Methylpropionyl)-dihydrolipoamide | cytosol | 1.2.4.4 | GNIT_RS09040 and GNIT_RS09045 | -
rxn07434 | TPP + H+ + 3MOP -> CO2 + 2-Methyl-1-hydroxybutyl-TPP | cytosol | 1.2.4.4 | GNIT_RS09040 and GNIT_RS09045 | -
rxn07435 | Lipoamide + 2-Methyl-1-hydroxybutyl-TPP <-> TPP + S-(2-Methylbutanoyl)-dihydrolipoamide-E | cytosol | 1.2.4.4 | GNIT_RS09040 and GNIT_RS09045 | -
rxn07433 | Lipoamide + 3-Methyl-1-hydroxybutyl-TPP <-> TPP + S-(3-Methylbutanoyl)-dihydrolipoamide-E | cytosol | 1.2.4.4 | GNIT_RS09040 and GNIT_RS09045 | -
rxn07430 | TPP + H+ + 3-Methyl-2-oxobutanoate -> CO2 + 2-Methyl-1-hydroxypropyl-TPP | cytosol | 1.2.4.4 | GNIT_RS09040 and GNIT_RS09045 | -
rxn07432 | TPP + H+ + 4MOP <-> CO2 + 3-Methyl-1-hydroxybutyl-TPP | cytosol | 1.2.4.4 | GNIT_RS09040 and GNIT_RS09045 | -
3-methylbutanoyl-CoA:enzyme N6-(dihydrolipoyl)lysine S-(3-methylbutanoyl)transferase | Dihydrolipoamide + Isovaleryl-CoA <-> CoA + S-(3-Methylbutanoyl)-dihydrolipoamide-E | cytosol | 2.3.1.168 | GNIT_RS09035 | -
(S)-2-methylbutanoyl-CoA:enzyme N6-(dihydrolipoyl)lysine S-(2-methylbutanoyl)transferase | Dihydrolipoamide + 2-Methylbutyryl-CoA <-> CoA + S-(2-Methylbutanoyl)-dihydrolipoamide-E | cytosol | 2.3.1.168 | GNIT_RS09035 | -
(S)-3-Hydroxy-3-methylglutaryl-CoA hydro-lyase (trans-3-methylglutaconyl-CoA-forming) | HMG-CoA <-> H2O + 3-Methylglutaconyl-CoA | cytosol | 4.2.1.18 | GNIT_RS08065 | -
3-Methylcrotonoyl-CoA:carbon-dioxide ligase (ADP-forming) | ATP + H2CO3 + Dimethylacryloyl-CoA <-> ADP + Phosphate + H+ + 3-Methylglutaconyl-CoA | cytosol | 6.4.1.4 | GNIT_RS08060 or GNIT_RS08070 | -
L-Isoleucine:2-oxoglutarate aminotransferase | 2-Oxoglutarate + L-Isoleucine <-> L-Glutamate + 3MOP | cytosol | 2.6.1.42 | GNIT_RS12445 and GNIT_RS05560 | -
L-Valine:2-oxoglutarate aminotransferase | 2-Oxoglutarate + L-Valine <-> L-Glutamate + 3-Methyl-2-oxobutanoate | cytosol | 2.6.1.42, 2.6.1.6 | GNIT_RS12445 and GNIT_RS05560 | -
L-Leucine:2-oxoglutarate aminotransferase | 2-Oxoglutarate + L-Leucine <-> L-Glutamate + 4MOP | cytosol | 2.6.1.42, 2.6.1.6, 2.6.1.67 | GNIT_RS12445 and GNIT_RS05560 | -
L-leucine:NAD+ oxidoreductase(deaminating) | H2O + NAD + L-Leucine <-> NADH + NH3 + H+ + 4MOP | cytosol | 1.4.1.9 | GNIT_RS10990 | -
L-Valine:NAD+ oxidoreductase(deaminating) | H2O + NAD + L-Valine <-> NADH + NH3 + H+ + 3-Methyl-2-oxobutanoate | cytosol | 1.4.1.-, 1.4.1.23, 1.4.1.9 | GNIT_RS10990 | -
(S)-3-Hydroxyisobutyryl-CoA hydro-lyase | H2O + Methacrylyl-CoA <-> (S)-3-Hydroxyisobutyryl-CoA | cytosol | 4.2.1.17 | GNIT_RS00545 and GNIT_RS13930 and GNIT_RS09085 and GNIT_RS07425 and GNIT_RS10375 and GNIT_RS00495 and GNIT_RS02705 and GNIT_RS05720 | -
(S)-3-Hydroxyisobutyryl-CoA hydrolase | H2O + (S)-3-Hydroxyisobutyryl-CoA -> CoA + H+ + 3-Hydroxyisobutyrate | cytosol | 3.1.2.4 | GNIT_RS09505 | -
(2S,3S)-3-Hydroxy-2-methylbutanoyl-CoA hydro-liase | 2-methyl-3-hydroxy-butyryl-CoA <-> H2O + Tiglyl-CoA | cytosol | 4.2.1.17 | GNIT_RS00545 and GNIT_RS07425 and GNIT_RS13930 and GNIT_RS09085 and GNIT_RS10375 and GNIT_RS00495 and GNIT_RS02705 and GNIT_RS05720 | -
Branched-chain acyl-CoA dehydrogenase | FADH2 + Tiglyl-CoA -> FAD + H+ + 2-Methylbutyryl-CoA | cytosol | 1.3.99.12 | GNIT_RS09510 | -
3-Methylbutanoyl-CoA:(acceptor) 2,3-oxidoreductase | FADH2 + Dimethylacryloyl-CoA -> FAD + H+ + Isovaleryl-CoA | cytosol | 1.3.8.4, 1.3.99.10, 1.3.99.3 | GNIT_RS07400 and GNIT_RS12280 and GNIT_RS08075 | -